iTSA525 (Wheaties91/ctherm_tsacch_coculture): Glycine, Serine, and Threonine Metabolism
Organism: an organism or community that the file does not name
11 reactions and 12 genes.

reaction | equation | compartment | EC | gene rule | PMID
HSDxi: homoserine dehydrogenase (NADH), irreversible | NADH + H+ + L-Aspartate 4-semialdehyde → NAD+ + L-Homoserine | cytoplasm | 1.1.1.3 | homoserine_dehydrogenase | -
HSK: homoserinekinase | ATP + L-Homoserine → H+ + ADP + O-Phospho-L-homoserine | cytoplasm | 2.7.1.39 | multidrug_efflux_pump_ABC_transporter_related_protein or Homoserine_kinase | -
THRS: threoninesynthase | H2O + O-Phospho-L-homoserine → Phosphate + L-Threonine | cytoplasm | 4.2.3.1 | threonine_synthase | -
HSDy: homoserine dehydrogenase (NADPH) | H+ + NADPH + L-Aspartate 4-semialdehyde → NADP+ + L-Homoserine | cytoplasm | 1.1.1.3 | homoserine_dehydrogenase | -
PGCD: phosphoglyceratedehydrogenase | NAD+ + 3-Phospho-D-glycerate → NADH + H+ + 3-Phosphohydroxypyruvate | cytoplasm | 1.1.1.95 | D__3__phosphoglycerate_dehydrogenase | -
PSP_L: phosphoserinephosphatase(L-serine) | H2O + O-Phospho-L-serine → Phosphate + L-Serine | cytoplasm | 3.1.3.3 | transcriptional_regulator,_LacI_family or Phosphoglycerate_mutase | -
GHMT2r: glycinehydroxymethyltransferase,reversible | 5,6,7,8-Tetrahydrofolate + L-Serine ⇌ H2O + Glycine + 5,10-Methylenetetrahydrofolate | cytoplasm | 2.1.2.1 | glycine_hydroxymethyltransferase | -
GLYAT: glycineC-acetyltransferase | Acetyl-CoA + Glycine ⇌ CoA + L-2-Amino-3-oxobutanoate | cytoplasm | 2.3.1.47 | Orn_Lys_Arg_decarboxylase_major_region_0636 | -
GLYTRS: Glycyl-tRNA synthetase | ATP + Glycine + tRNA(Gly) → Diphosphate + AMP + Glycyl-tRNA(Gly) | cytoplasm | 6.1.1.14 | glycerate_kinase | -
SERTRS: Seryl-tRNA synthetase | ATP + L-Serine + tRNA(Ser) → Diphosphate + AMP + L-Seryl-tRNA(Ser) | cytoplasm | 6.1.1.11 | Seryl__tRNA_synthetase | -
SPTix: serine-pyruvate aminotransferase (irreversible), peroxisomal | Pyruvate + L-Serine ⇌ L-Alanine + Hydroxypyruvate | cytoplasm | 2.6.1.51 | aminotransferase_class_V | -